Pathway: Exopolysaccharide biosynthesis - Mycobacterium avium subsp. paratuberculosis E1
KEGG pathway mavi00543
Organism: Mycobacterium avium subsp. paratuberculosis E1 (Prokaryotes > Bacteria > Actinomycetota > Mycobacterium)
Derived from the reference map by orthology, which does not show that the pathway is active here.
Class: Metabolism > Glycan biosynthesis and metabolism

[Genes]
- RC58_06745: UDP-phosphate alpha-N-acetylglucosaminyl 1-phosphate transferase [K02851; EC 2.7.8.33, 2.7.8.35]
- RC58_08490: serine acetyltransferase [K00640; EC 2.3.1.30]
